One subsystem of Bacteroides pyogenes DSM20611 (epalanques/MSBHH), a genome-scale metabolic model of Bacteroides pyogenes DSM 20611 = JCM 6294: 3 reactions and 3 genes.

1. glucose-1-phosphate thymidylyltransferase, EC 2.7.7.24
   H+ + D-Glucose 1-phosphate + dTTP => Diphosphate + dTDP-glucose(2-)  (cytosol)
   Genes: g.207059.CDS.1761

2. dTDPglucose 4,6-dehydratase, EC 4.2.1.46
   dTDP-glucose(2-) => H2O + dTDP-4-dehydro-6-deoxy-alpha-D-glucose(2-)  (cytosol)
   Genes: g.207059.CDS.1867

3. dTDP-4-dehydrorhamnose 3,5-epimerase, EC 5.1.3.13
   dTDP-4-dehydro-6-deoxy-alpha-D-glucose(2-) => dTDP-4-dehydro-6-deoxy-L-mannose(2-)  (cytosol)
   Genes: g.207059.CDS.2345

Genes: g.207059.CDS.1761, g.207059.CDS.2345, g.207059.CDS.1867

Subsystem: Nucleotide sugar metabolism